Exchange/demand reaction in Helicobacter pylori F16
Subsystem of AGORA2 Helicobacter pylori F16, a genome-scale metabolic model of Helicobacter pylori F16, version 2.01. It holds 126 reactions and 105 genes.
Reactions are grouped by the subsystem they have in other AGORA2 strains.

1. Demand for ATP, Cytosolic
   ATP + H2O -> ADP + H+ + phosphate  (cytoplasm)

2. DNA replication
   -> DNA replication  (cytoplasm)
   Genes: unknown genes and HPF16_RS04345 and unknown genes and (HPF16_RS03615 or WP_001153698.1) and unknown genes and (HPF16_RS00680 or WP_000681485.1) and (WP_000482475.1 or HPF16_RS06070) and unknown gene and HPF16_RS03260 and HPF16_RS07300 and unknown genes and HPF16_RS05145 and (HPF16_RS02405 or WP_000601551.1 or WP_000694920.1 or HPF16_RS00075) and unknown gene and HPF16_RS06970 and unknown gene and (HPF16_RS04340 or WP_001182013.1) and unknown gene and HPF16_RS03785

3. Protein biosynthesis
   -> Protein biosynthesis  (cytoplasm)
   Genes: HPF16_RS05795 and HPF16_RS01675 and HPF16_RS05065 and HPF16_RS07440 and HPF16_RS06290 and HPF16_RS05575 and HPF16_RS03775 and HPF16_RS06425 and HPF16_RS06390 and HPF16_RS04990 and HPF16_RS00715 and HPF16_RS06110 and HPF16_RS06380 and HPF16_RS00515 and HPF16_RS02350 and HPF16_RS06400 and HPF16_RS06355 and HPF16_RS05800 and HPF16_RS04895 and HPF16_RS02120 and HPF16_RS06780 and HPF16_RS04040 and HPF16_RS06310 and HPF16_RS06410 and HPF16_RS04285 and HPF16_RS06360 and HPF16_RS05070 and (WP_001223515.1 or HPF16_RS05520) and HPF16_RS06065 and HPF16_RS00990 and HPF16_RS06315 and HPF16_RS06375 and HPF16_RS01575 and HPF16_RS06345 and HPF16_RS06350 and HPF16_RS06405 and unknown gene and HPF16_RS06415 and HPF16_RS00470 and HPF16_RS05565 and HPF16_RS06395 and HPF16_RS06300 and HPF16_RS06075 and HPF16_RS06430 and HPF16_RS04810 and unknown gene and HPF16_RS04090 and unknown gene and HPF16_RS06340 and HPF16_RS03380 and HPF16_RS06050 and HPF16_RS07075 and HPF16_RS04390 and HPF16_RS00720 and HPF16_RS05780 and HPF16_RS06335 and HPF16_RS05785 and HPF16_RS01570 and HPF16_RS01075 and HPF16_RS06365 and HPF16_RS00705 and HPF16_RS02980 and HPF16_RS07475 and HPF16_RS06420 and HPF16_RS04880 and HPF16_RS06370 and HPF16_RS06385 and HPF16_RS02695 and HPF16_RS05760 and HPF16_RS04430 and (WP_041200720.1 or HPF16_RS03215) and HPF16_RS06305 and HPF16_RS06905 and HPF16_RS05830 and HPF16_RS05545 and HPF16_RS05805 and HPF16_RS00510

4. RNA transcription
   -> RNA transcription  (cytoplasm)
   Genes: unknown genes and HPF16_RS05790 and (WP_001112447.1 or HPF16_RS06910) and HPF16_RS05550 and unknown gene and HPF16_RS07250 and unknown gene and (HPF16_RS00535 or WP_000725866.1) and HPF16_RS05790 and HPF16_RS06295 and (WP_014535799.1 or HPF16_RS03400) and HPF16_RS03290

Boundary reactions, cytoplasm, leaves the system: 4-Hydroxy-benzyl alcohol; 5-deoxyribose; 5-Methylthio-D-ribose; S-Adenosyl-4-methylthio-2-oxobutanoate; Sodium; Biotin; 5-Deoxyadenosine; L-homocysteine.

Boundary reactions, cytoplasm, both ways: 4,5-dihydroxy-2,3-pentanedione; Produced biomass; Sulfur.

Boundary reactions, extracellular, both ways: 7-Aminoclonazepam; chenodeoxycholate; Acetate; Acetoacetate; Adenine; Adenosylcobalamin; 2-Oxoglutarate; L-alanine; L-alanyl-L-aspartate; L-alanyl-L-glutamine; L-alanyl-L-glutamate; L-alanylglycine; L-alanyl-L-histidine; L-alanyl-L-leucine; L-alanyl-L-threonine; 7-Amino Nitrozepam; L-arginine; L-asparagine; L-aspartate; Biotin; Butyrate; benzoate; Benzamide; calcium(2+); Cadmium; L-cysteinylglycine; Chloramphenicol; Cholate; Chloride; Carbon dioxide; Co2+; Cu2+; L-cysteine; Clonazepam; deoxycholic acid; glycochenodeoxycholate; Fe2+; Fe3+; Folate; Fumarate; D-Galactose; glycocholate; D-glucose; D-gluconate; L-glutamine; L-glutamate; Glycine; Glycyl-L-asparagine; Glycyl-L-aspartate; glycine betaine; Glycerol; Gly-Cys; Glycyl-L-glutamine; Glycyl-L-glutamate; Glycylleucine; Glycyl-L-methionine; Glycylphenylalanine; Glycylproline; Glycyl-L-tyrosine; proton; Water; Hydrogen sulfide; Hg2+; L-histidine; Hypoxanthine; L-isoleucine; potassium; L-lactate; L-leucine; L-lysine; L-malate; D-Methionine; L-methionine; L-methionyl-L-alanine; L-methionine-R-sulfoxide; L-Methionine Sulfoxide; magnesium; Mn2+; Menaquinone 8; Sodium; Nicotinamide; Nitrosochloramphenicol; Ammonium; nickel; Nitrazepam, Benzalin, Neozepam; O2; Lead; L-phenylalanine; Protoheme; hydrogenphosphate; Pimelate; (R)-Pantothenate; Diphosphate; L-proline; Putrescine; Pyridoxine; Pyruvate; Riboflavin; L-serine; sulfate; Spermidine; Succinate; Taurine; taurocholate; taurochenodeoxycholate; Taurodeoxycholic acid; Thiamin; Thymidine; Urea; L-valine; Zinc.

Genes: HPF16_RS04345, HPF16_RS03615, WP_001153698.1, HPF16_RS00680, WP_000681485.1, WP_000482475.1, HPF16_RS06070, HPF16_RS03260, HPF16_RS07300, HPF16_RS05145, HPF16_RS02405, WP_000601551.1, WP_000694920.1, HPF16_RS00075, HPF16_RS06970, HPF16_RS04340, WP_001182013.1, HPF16_RS03785, HPF16_RS05795, HPF16_RS01675, HPF16_RS05065, HPF16_RS07440, HPF16_RS06290, HPF16_RS05575, HPF16_RS03775, HPF16_RS06425, HPF16_RS06390, HPF16_RS04990, HPF16_RS00715, HPF16_RS06110, HPF16_RS06380, HPF16_RS00515, HPF16_RS02350, HPF16_RS06400, HPF16_RS06355, HPF16_RS05800, HPF16_RS04895, HPF16_RS02120, HPF16_RS06780, HPF16_RS04040, HPF16_RS06310, HPF16_RS06410, HPF16_RS04285, HPF16_RS06360, HPF16_RS05070, WP_001223515.1, HPF16_RS05520, HPF16_RS06065, HPF16_RS00990, HPF16_RS06315, HPF16_RS06375, HPF16_RS01575, HPF16_RS06345, HPF16_RS06350, HPF16_RS06405, HPF16_RS06415, HPF16_RS00470, HPF16_RS05565, HPF16_RS06395, HPF16_RS06300, HPF16_RS06075, HPF16_RS06430, HPF16_RS04810, HPF16_RS04090, HPF16_RS06340, HPF16_RS03380, HPF16_RS06050, HPF16_RS07075, HPF16_RS04390, HPF16_RS00720, HPF16_RS05780, HPF16_RS06335, HPF16_RS05785, HPF16_RS01570, HPF16_RS01075, HPF16_RS06365, HPF16_RS00705, HPF16_RS02980, HPF16_RS07475, HPF16_RS06420, HPF16_RS04880, HPF16_RS06370, HPF16_RS06385, HPF16_RS02695, HPF16_RS05760, HPF16_RS04430, WP_041200720.1, HPF16_RS03215, HPF16_RS06305, HPF16_RS06905, HPF16_RS05830, HPF16_RS05545, HPF16_RS05805, HPF16_RS00510, HPF16_RS05790, WP_001112447.1, HPF16_RS06910, HPF16_RS05550, HPF16_RS07250, HPF16_RS00535, WP_000725866.1, HPF16_RS06295, WP_014535799.1, HPF16_RS03400, HPF16_RS03290